A KEGG organism pathway
Organism: Yersinia pseudotuberculosis PB1/+ (serotype 1B) (Prokaryotes > Bacteria > Enterobacteria > Yersinia)
The steps and any description are KEGG's general ones. This genome's genes are matched to them by orthology.

## Reaction sequence 1
1. L-Glutamate => N-Acetyl-L-glutamate. Acetyl-CoA + L-Glutamate <=> CoA + N-Acetyl-L-glutamate (R00259, EC 2.3.1.1). Catalysed by amino-acid N-acetyltransferase: YPTS_3145.
2. N-Acetyl-L-glutamate => N-Acetyl-L-glutamate 5-phosphate. ATP + N-Acetyl-L-glutamate <=> ADP + N-Acetyl-L-glutamate 5-phosphate (R02649, EC 2.7.2.8). Catalysed by acetylglutamate kinase: YPTS_0117.
3. N-Acetyl-L-glutamate 5-phosphate => N-Acetyl-L-glutamate 5-semialdehyde. N-Acetyl-L-glutamate 5-semialdehyde + Orthophosphate + NADP+ <=> N-Acetyl-L-glutamate 5-phosphate + NADPH + H+ (R03443, EC 1.2.1.38). Catalysed by N-acetyl-gamma-glutamyl-phosphate reductase: YPTS_0115.
4. N-Acetyl-L-glutamate 5-semialdehyde => N-Acetylornithine. N-Acetylornithine + 2-Oxoglutarate <=> N-Acetyl-L-glutamate 5-semialdehyde + L-Glutamate (R02283, EC 2.6.1.11). Catalysed by acetylornithine/N-succinyldiaminopimelate aminotransferase: YPTS_3924.
5. N-Acetylornithine => L-Ornithine. N-Acetylornithine + H2O <=> Acetate + L-Ornithine (R00669, EC 3.5.1.16). Catalysed by acetylornithine deacetylase: YPTS_0114.

## Reaction sequence 2
1. Carbamoyl phosphate + L-Ornithine => L-Citrulline. Carbamoyl phosphate + L-Ornithine <=> Orthophosphate + L-Citrulline (R01398, EC 2.1.3.3). Catalysed by ornithine carbamoyltransferase: YPTS_0557.
2. L-Citrulline + L-Aspartate => N-(L-Arginino)succinate. ATP + L-Citrulline + L-Aspartate <=> AMP + Diphosphate + N-(L-Arginino)succinate (R01954, EC 6.3.4.5). Catalysed by argininosuccinate synthase: YPTS_1693.
3. N-(L-Arginino)succinate => L-Arginine + Fumarate. N-(L-Arginino)succinate <=> Fumarate + L-Arginine (R01086, EC 4.3.2.1). Catalysed by argininosuccinate lyase: YPTS_0118.

## Reaction sequence 3 (genes listed for only part of it)
1. Ammonia => L-Glutamine. ATP + L-Glutamate + Ammonia <=> ADP + Orthophosphate + L-Glutamine (R00253, EC 6.3.1.2). Catalysed by glutamine synthetase: YPTS_0025.
2. L-Glutamine => Carbamoyl phosphate. 2 ATP + L-Glutamine + HCO3- + H2O <=> 2 ADP + Orthophosphate + L-Glutamate + Carbamoyl phosphate (R00575, EC 6.3.5.5). Catalysed by carbamoyl-phosphate synthase large subunit: YPTS_0648; carbamoyl-phosphate synthase small subunit: YPTS_0647.
3. Carbamoyl phosphate => L-Citrulline. Reaction R01398 (YPTS_0557), as in step 1 of reaction sequence 2.
4. L-Citrulline => N-(L-Arginino)succinate. Reaction R01954 (YPTS_1693), as in step 2 of reaction sequence 2.
5. N-(L-Arginino)succinate => L-Arginine. Reaction R01086 (YPTS_0118), as in step 3 of reaction sequence 2.
6. L-Arginine => CO2 + Ammonia. Reaction R13308. No gene is listed for this step.

## Further reactions
  N-Acetyl-L-citrulline => L-Citrulline. N-Acetyl-L-citrulline + H2O <=> Acetate + L-Citrulline (R09107, EC 3.5.1.16). Catalysed by acetylornithine deacetylase: YPTS_0114.
  L-Glutamate <=> Ammonia. L-Glutamate + NADP+ + H2O <=> 2-Oxoglutarate + Ammonia + NADPH + H+ (R00248, EC 1.4.1.4). Catalysed by glutamate dehydrogenase (NADP+): YPTS_4027.
  L-Glutamine => Ammonia. L-Glutamine + H2O <=> L-Glutamate + Ammonia (R00256, EC 3.5.1.2, 6.3.5.5). Catalysed by glutaminase: YPTS_1986, YPTS_3355; carbamoyl-phosphate synthase large subunit: YPTS_0648; carbamoyl-phosphate synthase small subunit: YPTS_0647.
  Urea => Ammonia + HCO3-. Urea + 2 H2O <=> HCO3- + 2 Ammonia (R13420, EC 3.5.1.5). Catalysed by urease subunit alpha: YPTS_3058; urease subunit beta: YPTS_3059; urease subunit gamma: YPTS_3060.
  2-Oxoglutarate => L-Glutamate. L-Alanine + 2-Oxoglutarate <=> Pyruvate + L-Glutamate (R00258, EC 2.6.1.2). Catalysed by alanine-synthesizing transaminase: YPTS_2684.
  2-Oxoglutarate => L-Glutamate. L-Aspartate + 2-Oxoglutarate <=> Oxaloacetate + L-Glutamate (R00355, EC 2.6.1.1). Catalysed by aspartate aminotransferase: YPTS_1536.

Name of this pathway: Arginine biosynthesis - Yersinia pseudotuberculosis PB1/+ (serotype 1B)
KEGG pathway ypb00220
Class: Metabolism > Amino acid metabolism

## Modules complete in this genome
  Ornithine biosynthesis, glutamate => ornithine (M00028)
  Arginine biosynthesis, ornithine => arginine (M00844)
